AGORA2 Klebsiella pneumoniae ATCC 25955: Glycine, serine, alanine, and threonine metabolism
Organism: Klebsiella pneumoniae ATCC 25955
29 reactions and 68 genes.
Reactions are grouped by the subsystem they have in other AGORA2 strains.

1. Aminoacetone:Oxygen Oxidoreductase (Deaminating) (Flavin-Containing), EC 1.4.3.21, 1.4.3.4, 1.4.3.6
   ammonioacetone + H2O + O2 => Hydrogen peroxide + methylglyoxal + Ammonium  (cytoplasm)
   Genes: K685_RS0120185

2. aspartate kinase, irreversible
   L-aspartate + ATP => 4-Phospho-L-aspartate + ADP  (cytoplasm)
   Genes: K685_RS0110445 or K685_RS0111025 or K685_RS0106325 or K685_RS0110955 or WP_004181638.1

3. aspartate-semialdehyde dehydrogenase, EC 1.2.1.11
   L-Aspartate 4-semialdehyde + NADP+ + phosphate <=> 4-Phospho-L-aspartate + H+ + NADPH  (cytoplasm)
   Genes: WP_002913227.1 or WP_004199947.1 or WP_002920570.1 or K685_RS0108120 or K685_RS0123555 or K685_RS0123555 or K685_RS0108120 or WP_002920570.1 or WP_004199947.1 or WP_002913227.1

4. Choline sulfate sulfohydrolase, EC 3.1.6.6
   Choline sulfate + H2O => Choline + H+ + sulfate  (cytoplasm)
   Genes: K685_RS0102520

5. choline dehydrogenase, EC 1.1.1.-, 1.1.1.1
   Choline + NAD+ => betaine aldehyde + H+ + NADH  (cytoplasm)
   Genes: K685_RS0117875 or WP_004150827.1 or K685_RS0112785 or K685_RS0125635 or WP_004179774.1 or K685_RS0114475 or WP_004178400.1 or K685_RS0109670 or K685_RS0124300 or K685_RS0126095 or WP_038806854.1 or K685_RS0100640 or WP_004190773.1 or WP_038806591.1 or WP_032428272.1

6. betaine-aldehyde dehydrogenase, EC 1.2.1.8
   betaine aldehyde + H2O + NAD+ => glycine betaine + 2 H+ + NADH  (cytoplasm)
   Genes: K685_RS0117880

7. betaine-aldehyde dehydrogenase, EC 1.2.1.8
   betaine aldehyde + H2O + NADP+ => glycine betaine + 2 H+ + NADPH  (cytoplasm)
   Genes: K685_RS0117880

8. Creatine amidinohydrolase
   creatine + H2O <=> Sarcosine + Urea  (cytoplasm)
   Genes: K685_RS0121885

9. homoserine dehydrogenase (NADH), EC 1.1.1.3
   L-homoserine + NAD+ <=> L-Aspartate 4-semialdehyde + H+ + NADH  (cytoplasm)
   Genes: K685_RS0111025 or K685_RS0106325 or K685_RS0111025 or K685_RS0106325

10. homoserine dehydrogenase (NADPH), EC 1.1.1.3
   L-homoserine + NADP+ <=> L-Aspartate 4-semialdehyde + H+ + NADPH  (cytoplasm)
   Genes: K685_RS0111025 or K685_RS0106325 or K685_RS0111025 or K685_RS0106325

11. homoserine kinase, EC 2.7.1.39
   ATP + L-homoserine => ADP + H+ + O-phosphonato-L-homoserine(2-)  (cytoplasm)
   Genes: K685_RS0106320 or WP_002887853.1

12. Threonine Synthase, EC 4.2.3.1
   H2O + O-phosphonato-L-homoserine(2-) => phosphate + L-threonine  (cytoplasm)
   Genes: WP_002887863.1 or K685_RS0106315

13. Threonine aldolase
   L-threonine => Acetaldehyde + Glycine  (cytoplasm)
   Genes: WP_032429901.1 or K685_RS0113655

14. glycine-cleavage complex, EC 1.4.4.2
   Glycine + H+ + Lipoylprotein => S-Aminomethyldihydrolipoylprotein + CO2  (cytoplasm)
   Genes: K685_RS0108745

15. glycine cleavage complex, EC 2.1.2.10
   S-Aminomethyldihydrolipoylprotein + 5,6,7,8-Tetrahydrofolate => Dihydrolipolprotein + 5,10-Methylenetetrahydrofolate + Ammonium  (cytoplasm)
   Genes: (K685_RS0108750 and K685_RS0108755) or K685_RS0102560 or WP_004145656.1

16. glycine-cleavage complex, EC 1.8.1.4
   Dihydrolipolprotein + NAD+ => H+ + Lipoylprotein + NADH  (cytoplasm)
   Genes: (K685_RS0108750 and K685_RS0108745) or (K685_RS0108750 and unknown genes or WP_009308616.1

17. glycine C-acetyltransferase irreversible
   Acetyl-CoA + Glycine => L-2-amino-3-oxobutanoic acid + CoA  (cytoplasm)
   Genes: K685_RS0107520

18. L-threonine dehydrogenase, EC 1.1.1.103
   NAD+ + L-threonine => L-2-amino-3-oxobutanoic acid + H+ + NADH  (cytoplasm)
   Genes: K685_RS0107515 or WP_002922461.1 or K685_RS0107515 or WP_002922461.1

19. L-Threonine Deaminase, EC 4.3.1.19
   L-threonine => 2-Oxobutanoate + Ammonium  (cytoplasm)
   Genes: K685_RS0117380 or K685_RS0109235

20. O-carbamoyl-L-serine ammonia-lyase (decarboxylating; pyruvate-forming)
   H2O + H+ + O-Carbamoyl-L-serine <=> CO2 + 2 Ammonium + Pyruvate  (cytoplasm)
   Genes: WP_004151445.1 or WP_002915259.1

21. serine-pyruvate aminotransferase, EC 2.6.1.51
   Pyruvate + L-serine <=> L-alanine + 3-hydroxypyruvate  (cytoplasm)
   Genes: K685_RS0123500 and K685_RS0123500

22. glycerate dehydrogenase, EC 1.1.1.29
   H+ + 3-hydroxypyruvate + NADH <=> D-glycerate + NAD+  (cytoplasm)
   Genes: WP_004179454.1 or WP_004179454.1

23. Glycerate dehydrogenase (NADP), EC 1.1.1.79, 1.1.1.81
   H+ + 3-hydroxypyruvate + NADPH <=> D-glycerate + NADP+  (cytoplasm)
   Genes: WP_004179454.1 or WP_004179454.1

24. 3-Phospho-D-glycerateNAD+ 2-oxidoreductase, EC 1.1.1.95
   3-Phospho-D-glycerate + NAD+ <=> 3-phosphonatooxypyruvate(3-) + H+ + NADH  (cytoplasm)
   Genes: WP_002916493.1 or K685_RS0121915 or K685_RS0108790 or K685_RS0118145 or K685_RS0109680 or K685_RS0125480

25. Phosphoserine Transaminase, EC 2.6.1.52
   3-phosphonatooxypyruvate(3-) + L-glutamate => 2-Oxoglutarate + O-Phospho-L-serine  (cytoplasm)
   Genes: K685_RS0113485

26. Phosphoserine Phosphatase (L-Serine), EC 3.1.3.3
   H2O + O-Phospho-L-serine => phosphate + L-serine  (cytoplasm)
   Genes: WP_004177487.1 or K685_RS0106405 or K685_RS0121520 or K685_RS0123430

27. L-Serine hydro-lyase (adding homocysteine)
   Hydrogen sulfide + L-serine => L-cysteine + H2O  (cytoplasm)
   Genes: WP_004150913.1 or K685_RS0103350

28. glycine hydroxymethyltransferase
   L-serine + 5,6,7,8-Tetrahydrofolate => Glycine + H2O + 5,10-Methylenetetrahydrofolate  (cytoplasm)
   Genes: WP_002914027.1 or K685_RS0102220 or K685_RS0107880

29. d_Serine deaminase, EC 4.3.1.18
   D-serine => Ammonium + Pyruvate  (cytoplasm)
   Genes: WP_020723563.1 or K685_RS0101600

Genes: K685_RS0120185, WP_002913227.1, WP_004199947.1, WP_002920570.1, K685_RS0108120, K685_RS0123555, K685_RS0110445, K685_RS0111025, K685_RS0106325, K685_RS0110955, WP_004181638.1, K685_RS0117880, K685_RS0117875, WP_004150827.1, K685_RS0112785, K685_RS0125635, WP_004179774.1, K685_RS0114475, WP_004178400.1, K685_RS0109670, K685_RS0124300, K685_RS0126095, WP_038806854.1, K685_RS0100640, WP_004190773.1, WP_038806591.1, WP_032428272.1, K685_RS0102520, K685_RS0121885, WP_004150913.1, K685_RS0103350, K685_RS0108745, K685_RS0108750, K685_RS0108755, K685_RS0102560, WP_004145656.1, WP_009308616.1, WP_002914027.1, K685_RS0102220, K685_RS0107880, K685_RS0107520, WP_004179454.1, K685_RS0106320, WP_002887853.1, WP_004151445.1, WP_002915259.1, WP_002916493.1, K685_RS0121915, K685_RS0108790, K685_RS0118145, K685_RS0109680, K685_RS0125480, K685_RS0113485, WP_004177487.1, K685_RS0106405, K685_RS0121520, K685_RS0123430, WP_020723563.1, K685_RS0101600, K685_RS0123500, WP_032429901.1, K685_RS0113655, K685_RS0107515, WP_002922461.1, K685_RS0117380, K685_RS0109235, WP_002887863.1, K685_RS0106315